Purine and Pyrimidine Biosynthesis in an organism or community that the file does not name
Subsystem of B2M06 (sirno/niche_expansion_data), a genome-scale metabolic model of an organism or community that the file does not name. It holds 25 reactions and 21 genes.
The model file names no subsystems; reactions are grouped by the subsystem or pathway that their identifiers have in BiGG, VMH, KEGG or MetaCyc, so a group may be only a fragment of its pathway.

1. Adenylosuccinate synthase (ADSS), EC 6.3.4.4
   L-Aspartate + GTP + IMP => N6-(1,2-Dicarboxyethyl)-AMP + GDP + 2 H+ + Phosphate  (cytosol)
   Genes: SEED_fig_6666666_289159_peg_672

2. Adenylsuccinate lyase (ADSL1r), EC 4.3.2.2
   N6-(1,2-Dicarboxyethyl)-AMP <=> AMP + Fumarate  (cytosol)
   Genes: SEED_fig_6666666_289159_peg_2901

3. Adenylosuccinate lyase (ADSL2r), EC 4.3.2.2
   (S)-2-[5-Amino-1-(5-phospho-D-ribosyl)imidazole-4-carboxamido]succinate <=> 5-Amino-1-(5-Phospho-D-ribosyl)imidazole-4-carboxamide + Fumarate  (cytosol)
   Genes: SEED_fig_6666666_289159_peg_2901

4. Phosphoribosylaminoimidazolecarboxamide formyltransferase (AICART), EC 2.1.2.3
   10-Formyltetrahydrofolate + 5-Amino-1-(5-Phospho-D-ribosyl)imidazole-4-carboxamide <=> 5-Formamido-1-(5-phospho-D-ribosyl)imidazole-4-carboxamide + 5,6,7,8-Tetrahydrofolate  (cytosol)
   Genes: SEED_fig_6666666_289159_peg_2269

5. IMP cyclohydrolase (IMPC), EC 3.5.4.10
   H2O + IMP <=> 5-Formamido-1-(5-phospho-D-ribosyl)imidazole-4-carboxamide  (cytosol)
   Genes: SEED_fig_6666666_289159_peg_2269

6. Phosphoribosylglycinamide formyltransferase (GARFT), EC 2.1.2.2
   10-Formyltetrahydrofolate + N1-(5-Phospho-D-ribosyl)glycinamide <=> N2-Formyl-N1-(5-phospho-D-ribosyl)glycinamide + H+ + 5,6,7,8-Tetrahydrofolate  (cytosol)
   Genes: SEED_fig_6666666_289159_peg_2587 or SEED_fig_6666666_289159_peg_332

7. Phosphoribosylformylglycinamidine synthase (PRFGS), EC 6.3.5.3
   ATP + N2-Formyl-N1-(5-phospho-D-ribosyl)glycinamide + L-Glutamine + H2O => ADP + 2-(Formamido)-N1-(5-phospho-D-ribosyl)acetamidine + L-Glutamate + H+ + Phosphate  (cytosol)
   Genes: SEED_fig_6666666_289159_peg_2861

8. Phosphoribosylaminoimidazole synthase (PRAIS), EC 6.3.3.1
   ATP + 2-(Formamido)-N1-(5-phospho-D-ribosyl)acetamidine => ADP + 5-amino-1-(5-phospho-D-ribosyl)imidazole + 2 H+ + Phosphate  (cytosol)
   Genes: SEED_fig_6666666_289159_peg_2792

9. Phosphoribosylaminoimidazole carboxylase (AIRC2), EC 6.3.4.18
   5-amino-1-(5-phospho-D-ribosyl)imidazole + ATP + Bicarbonate => 5-phosphoribosyl-5-carboxyaminoimidazole + ADP + H+ + Phosphate  (cytosol)
   Genes: SEED_fig_6666666_289159_peg_393

10. Phosphoribosylaminoimidazole carboxylase (mutase rxn) (AIRC3), EC 5.4.99.18
   5-amino-1-(5-phospho-D-ribosyl)imidazole-4-carboxylate <=> 5-phosphoribosyl-5-carboxyaminoimidazole  (cytosol)
   Genes: SEED_fig_6666666_289159_peg_393

11. Aspartate carbamoyltransferase (ASPCT), EC 2.1.3.2
   L-Aspartate + Carbamoyl phosphate => N-Carbamoyl-L-aspartate + H+ + Phosphate  (cytosol)
   Genes: SEED_fig_6666666_289159_peg_3410

12. Dihydroorotase (DHORTS), EC 3.5.2.3
   (S)-Dihydroorotate + H2O <=> N-Carbamoyl-L-aspartate + H+  (cytosol)
   Genes: SEED_fig_6666666_289159_peg_2368 or SEED_fig_6666666_289159_peg_3082

13. CTP synthase (glutamine) (CTPS2), EC 6.3.4.2
   ATP + L-Glutamine + H2O + UTP => ADP + CTP + L-Glutamate + 2 H+ + Phosphate  (cytosol)
   Genes: SEED_fig_6666666_289159_peg_724

14. Dihydoorotic acid dehydrogenase (quinone8) (DHORD2)
   (S)-Dihydroorotate + Ubiquinone-8 => Orotate + Ubiquinol-8  (cytosol)
   Genes: SEED_fig_6666666_289159_peg_1094

15. Orotate phosphoribosyltransferase (ORPT), EC 2.4.2.10
   Orotidine 5'-phosphate + Diphosphate <=> Orotate + 5-Phospho-alpha-D-ribose 1-diphosphate  (cytosol)
   Genes: SEED_fig_6666666_289159_peg_1548

16. Glutamine phosphoribosyldiphosphate amidotransferase (GLUPRT), EC 2.4.2.14
   L-Glutamine + H2O + 5-Phospho-alpha-D-ribose 1-diphosphate => L-Glutamate + Diphosphate + 5-Phospho-beta-D-ribosylamine  (cytosol)
   Genes: SEED_fig_6666666_289159_peg_2590

17. Phosphoribosylglycinamide synthase (PRAGSr), EC 6.3.4.13
   ATP + Glycine + 5-Phospho-beta-D-ribosylamine <=> ADP + N1-(5-Phospho-D-ribosyl)glycinamide + H+ + Phosphate  (cytosol)
   Genes: SEED_fig_6666666_289159_peg_2792

18. Dihydroorotic acid (menaquinone-8) (DHORD5)
   (S)-Dihydroorotate + Menaquinone 8 => Menaquinol 8 + Orotate  (cytosol)
   Genes: SEED_fig_6666666_289159_peg_1094

19. Dihydoorotic acid dehydrogenase  irreversible (DHORDi), EC 1.3.99.11
   (S)-Dihydroorotate + O2 => Hydrogen peroxide + Orotate  (cytosol)
   Genes: SEED_fig_6666666_289159_peg_1094

20. IMP dehydrogenase (IMPD), EC 1.1.1.205
   H2O + IMP + NAD+ => H+ + NADH + Xanthosine 5'-phosphate  (cytosol)
   Genes: SEED_fig_6666666_289159_peg_1090 or SEED_fig_6666666_289159_peg_2062

21. GMP synthase (GMPS), EC 6.3.5.2
   ATP + Ammonium + Xanthosine 5'-phosphate => AMP + GMP + 2 H+ + Diphosphate  (cytosol)
   Genes: SEED_fig_6666666_289159_peg_729

22. Guanylate kinase  GMPdATP (GK2), EC 2.7.4.8
   DATP + GMP <=> DADP + GDP  (cytosol)
   Genes: SEED_fig_6666666_289159_peg_1979

23. GMP synthase (GMPS2), EC 6.3.5.2
   ATP + L-Glutamine + H2O + Xanthosine 5'-phosphate => AMP + L-Glutamate + GMP + 2 H+ + Diphosphate  (cytosol)
   Genes: SEED_fig_6666666_289159_peg_729

24. Orotidine-5'-phosphate decarboxylase (OMPDC), EC 4.1.1.23
   H+ + Orotidine 5'-phosphate => CO2 + UMP  (cytosol)
   Genes: SEED_fig_6666666_289159_peg_1140

25. Phosphoribosylaminoimidazolesuccinocarboxamide synthase (PRASCSi), EC 6.3.2.6
   5-amino-1-(5-phospho-D-ribosyl)imidazole-4-carboxylate + L-Aspartate + ATP => (S)-2-[5-Amino-1-(5-phospho-D-ribosyl)imidazole-4-carboxamido]succinate + ADP + H+ + Phosphate  (cytosol)
   Genes: SEED_fig_6666666_289159_peg_425